2-Oxocarboxylic acid metabolism - Phaseolus vulgaris (common bean)
KEGG pathway pvu01210
Organism: Phaseolus vulgaris (common bean) (Eukaryotes > Plants > Eudicots > Pea family)
The steps and any description are KEGG's general ones. This genome's genes are matched to them by orthology.
Class: Pathway map

## Valine/isoleucine biosynthesis, pyruvate => valine / 2-oxobutanoate => isoleucine (module M00019, complete in this genome)
1. Pyruvate => (S)-2-Acetolactate. (S)-2-Acetolactate + CO2 <=> 2 Pyruvate (R00226, EC 2.2.1.6). Catalysed by acetolactate synthase I/II/III large subunit: 137820408, 137832601; acetolactate synthase I/III small subunit: 137812235.
2. (S)-2-Acetolactate <=> 3-Hydroxy-3-methyl-2-oxobutanoic acid (R05071, EC 1.1.1.86). Catalysed by ketol-acid reductoisomerase: 137810879, 137835400.
3. 3-Hydroxy-3-methyl-2-oxobutanoic acid => (R)-2,3-Dihydroxy-3-methylbutanoate. (R)-2,3-Dihydroxy-3-methylbutanoate + NADP+ <=> 3-Hydroxy-3-methyl-2-oxobutanoic acid + NADPH + H+ (R04440, EC 1.1.1.86). Catalysed by ketol-acid reductoisomerase: 137810879, 137835400.
- Alternative to steps 2-3: (S)-2-Acetolactate => (R)-2,3-Dihydroxy-3-methylbutanoate. (R)-2,3-Dihydroxy-3-methylbutanoate + NADP+ <=> (S)-2-Acetolactate + NADPH + H+ (R04439, EC 1.1.1.86). Catalysed by ketol-acid reductoisomerase: 137810879, 137835400.
4. (R)-2,3-Dihydroxy-3-methylbutanoate => 3-Methyl-2-oxobutanoic acid. (R)-2,3-Dihydroxy-3-methylbutanoate <=> 3-Methyl-2-oxobutanoic acid + H2O (R04441, EC 4.2.1.9). Catalysed by dihydroxy-acid dehydratase: 137832259.
5. 3-Methyl-2-oxobutanoic acid <=> L-Valine. L-Valine + 2-Oxoglutarate <=> 3-Methyl-2-oxobutanoic acid + L-Glutamate (R01214, EC 2.6.1.42). Catalysed by branched-chain amino acid aminotransferase: 137809752, ATBCAT-5 (137810011), 137811933, 137821767.
6. New starting compound: 2-Oxobutanoate => (S)-2-Aceto-2-hydroxybutanoate. Pyruvate + 2-Oxobutanoate <=> (S)-2-Aceto-2-hydroxybutanoate + CO2 (R08648, EC 2.2.1.6). Catalysed by acetolactate synthase I/II/III large subunit: 137820408, 137832601; acetolactate synthase I/III small subunit: 137812235.
7. (S)-2-Aceto-2-hydroxybutanoate <=> (R)-3-Hydroxy-3-methyl-2-oxopentanoate (R05069, EC 1.1.1.86). Catalysed by ketol-acid reductoisomerase: 137810879, 137835400.
8. (R)-3-Hydroxy-3-methyl-2-oxopentanoate => (R)-2,3-Dihydroxy-3-methylpentanoate. (R)-2,3-Dihydroxy-3-methylpentanoate + NADP+ <=> (R)-3-Hydroxy-3-methyl-2-oxopentanoate + NADPH + H+ (R05068, EC 1.1.1.86). Catalysed by ketol-acid reductoisomerase: 137810879, 137835400.
9. (R)-2,3-Dihydroxy-3-methylpentanoate => (S)-3-Methyl-2-oxopentanoic acid. (R)-2,3-Dihydroxy-3-methylpentanoate <=> (S)-3-Methyl-2-oxopentanoic acid + H2O (R05070, EC 4.2.1.9). Catalysed by dihydroxy-acid dehydratase: 137832259.
10. (S)-3-Methyl-2-oxopentanoic acid <=> L-Isoleucine. L-Isoleucine + 2-Oxoglutarate <=> (S)-3-Methyl-2-oxopentanoic acid + L-Glutamate (R02199, EC 2.6.1.42). Catalysed by branched-chain amino acid aminotransferase: 137809752, ATBCAT-5, 137811933, 137821767.

## Citrate cycle, first carbon oxidation, oxaloacetate => 2-oxoglutarate (module M00010, complete in this genome)
1. Oxaloacetate + Acetyl-CoA => Citrate. Citrate + CoA <=> Acetyl-CoA + H2O + Oxaloacetate (R00351, EC 2.3.3.1). Catalysed by citrate synthase: CSY3 (137831158), ATCS (137834923).
2. Citrate => Isocitrate. Citrate <=> cis-Aconitate + H2O (R01325, EC 4.2.1.3). Catalysed by aconitate hydratase: 137810928, 137811912, 137835549. Then: Isocitrate <=> cis-Aconitate + H2O (R01900, EC 4.2.1.3). Catalysed by aconitate hydratase: 137810928, 137811912, 137835549. Alternatively: Citrate <=> Isocitrate (R01324, EC 4.2.1.3). Catalysed by aconitate hydratase: 137810928, 137811912, 137835549.
3. Isocitrate => 2-Oxoglutarate. Isocitrate + NADP+ <=> Oxalosuccinate + NADPH + H+ (R01899, EC 1.1.1.42). Catalysed by isocitrate dehydrogenase: CICDH (137825812), 137834940, 137836773. Then: Oxalosuccinate <=> 2-Oxoglutarate + CO2 (R00268, EC 1.1.1.42). Catalysed by isocitrate dehydrogenase: CICDH, 137834940, 137836773. Alternatively: Isocitrate + NADP+ <=> 2-Oxoglutarate + CO2 + NADPH + H+ (R00267, EC 1.1.1.42). Catalysed by isocitrate dehydrogenase: CICDH, 137834940, 137836773. Alternatively: Isocitrate + NAD+ <=> 2-Oxoglutarate + CO2 + NADH + H+ (R00709, EC 1.1.1.41). Catalysed by isocitrate dehydrogenase (NAD+): 137808523, 137811016, 137824450, 137828844.

## Ornithine biosynthesis, glutamate => ornithine (module M00028, complete in this genome)
1. L-Glutamate => N-Acetyl-L-glutamate. Acetyl-CoA + L-Glutamate <=> CoA + N-Acetyl-L-glutamate (R00259, EC 2.3.1.1). Catalysed by glutamate N-acetyltransferase / amino-acid N-acetyltransferase: 137829497; amino-acid N-acetyltransferase: 137808214, 137810027.
2. N-Acetyl-L-glutamate => N-Acetyl-L-glutamate 5-phosphate. ATP + N-Acetyl-L-glutamate <=> ADP + N-Acetyl-L-glutamate 5-phosphate (R02649, EC 2.7.2.8). Catalysed by acetylglutamate kinase: NAGK (137821435).
3. N-Acetyl-L-glutamate 5-phosphate => N-Acetyl-L-glutamate 5-semialdehyde. N-Acetyl-L-glutamate 5-semialdehyde + Orthophosphate + NADP+ <=> N-Acetyl-L-glutamate 5-phosphate + NADPH + H+ (R03443, EC 1.2.1.38). Catalysed by N-acetyl-gamma-glutamyl-phosphate reductase: 137806112.
4. N-Acetyl-L-glutamate 5-semialdehyde => N-Acetylornithine. N-Acetylornithine + 2-Oxoglutarate <=> N-Acetyl-L-glutamate 5-semialdehyde + L-Glutamate (R02283, EC 2.6.1.11). Catalysed by acetylornithine aminotransferase: WIN1 (137830916).
5. N-Acetylornithine => L-Ornithine. N-Acetylornithine + H2O <=> Acetate + L-Ornithine (R00669, EC 3.5.1.14, 3.5.1.16). Catalysed by acetylornithine deacetylase: 137810000; aminoacylase: 137806053, 137823672. Alternatively: N-Acetylornithine + L-Glutamate <=> L-Ornithine + N-Acetyl-L-glutamate (R02282, EC 2.3.1.35). Catalysed by glutamate N-acetyltransferase / amino-acid N-acetyltransferase: 137829497.

## Leucine biosynthesis, 2-oxoisovalerate => 2-oxoisocaproate (module M00432, complete in this genome)
1. 3-Methyl-2-oxobutanoic acid + Acetyl-CoA => alpha-Isopropylmalate. alpha-Isopropylmalate + CoA <=> Acetyl-CoA + 3-Methyl-2-oxobutanoic acid + H2O (R01213, EC 2.3.3.13). Catalysed by 2-isopropylmalate synthase: 137813799, 137813831, 137813832, 137813946, 137826727, 137828319.
2. alpha-Isopropylmalate => (2R,3S)-3-Isopropylmalate. alpha-Isopropylmalate <=> 2-Isopropylmaleate + H2O (R03968, EC 4.2.1.33). Catalysed by 3-isopropylmalate/(R)-2-methylmalate dehydratase large subunit: IIL1 (137830373); 3-isopropylmalate/(R)-2-methylmalate dehydratase small subunit: 137818118. Then: (2R,3S)-3-Isopropylmalate <=> 2-Isopropylmaleate + H2O (R04001, EC 4.2.1.33). Catalysed by 3-isopropylmalate/(R)-2-methylmalate dehydratase large subunit: IIL1; 3-isopropylmalate/(R)-2-methylmalate dehydratase small subunit: 137818118.
3. (2R,3S)-3-Isopropylmalate => 4-Methyl-2-oxopentanoate. (2R,3S)-3-Isopropylmalate + NAD+ <=> (2S)-2-Isopropyl-3-oxosuccinate + NADH + H+ (R04426, EC 1.1.1.85). Catalysed by 3-isopropylmalate dehydrogenase: 137836073. Then: 4-Methyl-2-oxopentanoate + CO2 <=> (2S)-2-Isopropyl-3-oxosuccinate (R01652). Non-enzymatic.

## Isoleucine biosynthesis, pyruvate => 2-oxobutanoate (module M00535, partly present)
1. Pyruvate => (R)-2-Methylmalate. Reaction R07399. No gene is listed for this step.
2. (R)-2-Methylmalate => 2-Methylmaleate. (R)-2-Methylmalate <=> 2-Methylmaleate + H2O (R03896, EC 4.2.1.35). Catalysed by 3-isopropylmalate/(R)-2-methylmalate dehydratase large subunit: IIL1; 3-isopropylmalate/(R)-2-methylmalate dehydratase small subunit: 137818118.
3. 2-Methylmaleate => D-erythro-3-Methylmalate. 2-Methylmaleate + H2O <=> D-erythro-3-Methylmalate (R03898, EC 4.2.1.35). Catalysed by 3-isopropylmalate/(R)-2-methylmalate dehydratase large subunit: IIL1; 3-isopropylmalate/(R)-2-methylmalate dehydratase small subunit: 137818118.
4. D-erythro-3-Methylmalate => 2-Oxobutanoate. 2-Oxobutanoate + CO2 + NADH + H+ <=> D-erythro-3-Methylmalate + NAD+ (R00994, EC 1.1.1.85). Catalysed by 3-isopropylmalate dehydrogenase: 137836073.

## Further reactions
- L-Aspartate => 4-Phospho-L-aspartate. ATP + L-Aspartate <=> ADP + 4-Phospho-L-aspartate (R00480, EC 2.7.2.4). Catalysed by aspartate kinase: 137837254.
- 4-Phospho-L-aspartate => L-Aspartate 4-semialdehyde. L-Aspartate 4-semialdehyde + Orthophosphate + NADP+ <=> 4-Phospho-L-aspartate + NADPH + H+ (R02291, EC 1.2.1.11). Catalysed by aspartate-semialdehyde dehydrogenase: 137812977.
- 2-Oxoglutarate <=> L-Glutamate. L-Alanine + 2-Oxoglutarate <=> Pyruvate + L-Glutamate (R00258, EC 2.6.1.2). Catalysed by alanine transaminase: 137818154; glutamate--glyoxylate aminotransferase: AOAT2 (137811350).
- Links 2-Oxoglutarate + L-Phenylalanine and L-Glutamate + Phenylpyruvate. L-Phenylalanine + 2-Oxoglutarate <=> Phenylpyruvate + L-Glutamate (R00694, EC 2.6.1.1). Catalysed by aspartate aminotransferase, chloroplastic: ASP5 (137813285); aspartate aminotransferase, cytoplasmic: ASP3 (137820722); aspartate aminotransferase, mitochondrial: 137818659, ASP1 (137821299), 137831423.
- Links 2-Oxoglutarate + L-Tyrosine and L-Glutamate + 3-(4-Hydroxyphenyl)pyruvate. L-Tyrosine + 2-Oxoglutarate <=> 3-(4-Hydroxyphenyl)pyruvate + L-Glutamate (R00734, EC 2.6.1.1). Catalysed by aspartate aminotransferase, chloroplastic: ASP5; aspartate aminotransferase, cytoplasmic: ASP3; aspartate aminotransferase, mitochondrial: 137818659, ASP1, 137831423.
- 2-Oxoglutarate => Succinyl-CoA. 2-Oxoglutarate + CoA + NAD+ <=> Succinyl-CoA + CO2 + NADH + H+ (R08549, EC 1.2.1.105). Catalysed by 2-oxoglutarate dehydrogenase E1 component: 137823863, 137828338; dihydrolipoyl dehydrogenase: 137807000, 137807054, 137820218; 2-oxoglutarate dehydrogenase E2 component (dihydrolipoamide succinyltransferase): 137827262.
- 2-Oxoadipate => Glutaryl-CoA. 2-Oxoadipate + CoA + NAD+ <=> Glutaryl-CoA + CO2 + NADH + H+ (R01933, EC 1.2.1.-). Catalysed by dihydrolipoyl dehydrogenase: 137807000, 137807054, 137820218; 2-oxoglutarate dehydrogenase E2 component (dihydrolipoamide succinyltransferase): 137827262.
- Pyruvate => Acetyl-CoA. Pyruvate + CoA + NAD+ <=> Acetyl-CoA + CO2 + NADH + H+ (R00209, EC 1.2.1.104). Catalysed by pyruvate dehydrogenase E1 component subunit alpha: 137806509, 137810687, 137812450, 137820919; pyruvate dehydrogenase E1 component subunit beta: MAB1 (137823830), 137832393; dihydrolipoyl dehydrogenase: 137807000, 137807054, 137820218; pyruvate dehydrogenase E2 component (dihydrolipoyllysine-residue acetyltransferase): 137819253, LTA3 (137827748), EMB3003 (137827853), 137827864.
- 3-Methyl-2-oxobutanoic acid => 2-Methylpropanoyl-CoA. 3-Methyl-2-oxobutanoic acid + CoA + NAD+ <=> 2-Methylpropanoyl-CoA + CO2 + NADH + H+ (R01210, EC 1.2.1.25). Catalysed by 2-oxoisovalerate dehydrogenase E1 component subunit alpha: 137820834, 137821680; 2-oxoisovalerate dehydrogenase E1 component subunit beta: 137818474; dihydrolipoyl dehydrogenase: 137807000, 137807054, 137820218; 2-oxoisovalerate dehydrogenase E2 component (dihydrolipoyl transacylase): BCE2 (137806950).
- 2-Oxobutanoate <=> (S)-2-Aminobutanoate. (S)-2-Aminobutanoate + 2-Oxoglutarate <=> 2-Oxobutanoate + L-Glutamate (R10991, EC 2.6.1.42). Catalysed by branched-chain amino acid aminotransferase: 137809752, ATBCAT-5, 137811933, 137821767.
- 2-Oxobutanoate <=> (S)-2-Aminobutanoate. L-Alanine + 2-Oxobutanoate <=> Pyruvate + (S)-2-Aminobutanoate (R10992, EC 2.6.1.44). Catalysed by alanine-glyoxylate transaminase / (R)-3-amino-2-methylpropionate-pyruvate transaminase: AGT2 (137812397), 137818237, 137825992.
- (S)-3-Methyl-2-oxopentanoic acid => (S)-2-Methylbutanoyl-CoA. (S)-3-Methyl-2-oxopentanoic acid + CoA + NAD+ <=> (S)-2-Methylbutanoyl-CoA + CO2 + NADH + H+ (R03171, EC 1.2.1.25). Catalysed by 2-oxoisovalerate dehydrogenase E1 component subunit alpha: 137820834, 137821680; 2-oxoisovalerate dehydrogenase E1 component subunit beta: 137818474; dihydrolipoyl dehydrogenase: 137807000, 137807054, 137820218; 2-oxoisovalerate dehydrogenase E2 component (dihydrolipoyl transacylase): BCE2.
- Oxaloacetate <=> L-Aspartate. L-Aspartate + 2-Oxoglutarate <=> Oxaloacetate + L-Glutamate (R00355, EC 2.6.1.1). Catalysed by aspartate aminotransferase, chloroplastic: ASP5; aspartate aminotransferase, cytoplasmic: ASP3; aspartate aminotransferase, mitochondrial: 137818659, ASP1, 137831423.
- alpha-Isopropylmalate => (2R,3S)-3-Isopropylmalate. (2R,3S)-3-Isopropylmalate <=> alpha-Isopropylmalate (R10170, EC 4.2.1.33). Catalysed by 3-isopropylmalate/(R)-2-methylmalate dehydratase large subunit: IIL1; 3-isopropylmalate/(R)-2-methylmalate dehydratase small subunit: 137818118.
- (2R,3S)-3-Isopropylmalate => 4-Methyl-2-oxopentanoate. (2R,3S)-3-Isopropylmalate + NAD+ <=> 4-Methyl-2-oxopentanoate + CO2 + NADH + H+ (R10052, EC 1.1.1.85). Catalysed by 3-isopropylmalate dehydrogenase: 137836073.
- 4-Methyl-2-oxopentanoate <=> L-Leucine. L-Leucine + 2-Oxoglutarate <=> 4-Methyl-2-oxopentanoate + L-Glutamate (R01090, EC 2.6.1.42). Catalysed by branched-chain amino acid aminotransferase: 137809752, ATBCAT-5, 137811933, 137821767.
- 4-Methyl-2-oxopentanoate => 3-Methylbutanoyl-CoA. 4-Methyl-2-oxopentanoate + CoA + NAD+ <=> 3-Methylbutanoyl-CoA + CO2 + NADH + H+ (R01651, EC 1.2.1.25). Catalysed by 2-oxoisovalerate dehydrogenase E1 component subunit alpha: 137820834, 137821680; 2-oxoisovalerate dehydrogenase E1 component subunit beta: 137818474; dihydrolipoyl dehydrogenase: 137807000, 137807054, 137820218; 2-oxoisovalerate dehydrogenase E2 component (dihydrolipoyl transacylase): BCE2.
- L-Alanine <=> Pyruvate. L-Alanine + Glyoxylate <=> Pyruvate + Glycine (R00369, EC 2.6.1.44). Catalysed by alanine-glyoxylate transaminase / (R)-3-amino-2-methylpropionate-pyruvate transaminase: AGT2, 137818237, 137825992; alanine-glyoxylate transaminase / serine-glyoxylate transaminase / serine-pyruvate transaminase: AGT (137831096); glutamate--glyoxylate aminotransferase: AOAT2.
- Indolylmethylthiohydroximate => Indolylmethyl-desulfoglucosinolate. Indolylmethylthiohydroximate + UDP-glucose <=> Indolylmethyl-desulfoglucosinolate + UDP (R08164, EC 2.4.1.195). Catalysed by N-hydroxythioamide S-beta-glucosyltransferase: 137810667.
- 2-(2'-Methylthio)ethylmalic acid <=> 3-(2'-Methylthio)ethylmalic acid (R08620, EC 4.2.1.170). Catalysed by 3-isopropylmalate/(R)-2-methylmalate dehydratase large subunit: IIL1.
- Links 2-Oxo-5-methylthiopentanoic acid and Homomethionine. 2-Oxo-5-methylthiopentanoic acid + L-Amino acid <=> Homomethionine + 2-Oxo acid (R08622, EC 2.6.1.-). Catalysed by branched-chain amino acid aminotransferase: 137809752, ATBCAT-5, 137811933, 137821767.
- 4-Methylthiobutylthiohydroximate => 3-Methylthiopropyl-desulfoglucosinolate. 4-Methylthiobutylthiohydroximate + UDP-glucose <=> 3-Methylthiopropyl-desulfoglucosinolate + UDP (R08668, EC 2.4.1.195). Catalysed by N-hydroxythioamide S-beta-glucosyltransferase: 137810667.
- 2-(3'-Methylthio)propylmalic acid <=> 3-(3'-Methylthio)propylmalic acid (R08624, EC 4.2.1.170). Catalysed by 3-isopropylmalate/(R)-2-methylmalate dehydratase large subunit: IIL1.
- Links 2-Oxo-6-methylthiohexanoic acid and Dihomomethionine. 2-Oxo-6-methylthiohexanoic acid + L-Amino acid <=> Dihomomethionine + 2-Oxo acid (R08626, EC 2.6.1.-). Catalysed by branched-chain amino acid aminotransferase: 137809752, ATBCAT-5, 137811933, 137821767.
- 2-(4'-Methylthio)butylmalic acid <=> 3-(4'-Methylthio)butylmalic acid (R08628, EC 4.2.1.170). Catalysed by 3-isopropylmalate/(R)-2-methylmalate dehydratase large subunit: IIL1.
- 2-(5'-Methylthio)pentylmalic acid <=> 3-(5'-Methylthio)pentylmalic acid (R08634, EC 4.2.1.170). Catalysed by 3-isopropylmalate/(R)-2-methylmalate dehydratase large subunit: IIL1.
- 2-(6'-Methylthio)hexylmalic acid <=> 3-(6'-Methylthio)hexylmalic acid (R08641, EC 4.2.1.170). Catalysed by 3-isopropylmalate/(R)-2-methylmalate dehydratase large subunit: IIL1.
- 2-(7'-Methylthio)heptylmalic acid <=> 3-(7'-Methylthio)heptylmalic acid (R08645, EC 4.2.1.170). Catalysed by 3-isopropylmalate/(R)-2-methylmalate dehydratase large subunit: IIL1.
- Phenylacetothiohydroximate => Benzyl-desulfoglucosinolate. UDP-glucose + Phenylacetothiohydroximate <=> UDP + Desulfoglucotropeolin (R03213, EC 2.4.1.195). Catalysed by N-hydroxythioamide S-beta-glucosyltransferase: 137810667.

## Modules complete in this genome
- Valine/isoleucine biosynthesis, pyruvate => valine / 2-oxobutanoate => isoleucine (M00019)
- Ornithine biosynthesis, glutamate => ornithine (M00028)
- Citrate cycle, first carbon oxidation, oxaloacetate => 2-oxoglutarate (M00010)
- Citrate cycle, second carbon oxidation, 2-oxoglutarate => oxaloacetate (M00011)
- Leucine biosynthesis, 2-oxoisovalerate => 2-oxoisocaproate (M00432)
- Pyruvate oxidation, pyruvate => acetyl-CoA (M00307)
